AGORA2 Acinetobacter baumannii AB 2008 15 69: Glycolysis/gluconeogenesis
Organism: Acinetobacter baumannii AB 2008 15 69
25 reactions and 38 genes.

1. alcohol dehydrogenase (ethanol), EC 1.1.1.1, 1.1.1.71
   Ethanol + NAD+ ⇌ Acetaldehyde + H+ + NADH  (cytosol)
   Genes: B754_RS0109625 or B754_RS0116855 or B754_RS0102530 or B754_RS0104870 or B754_RS0109220 or B754_RS0107795

2. Aldehyde Dehydrogenase (Acetaldehyde, NAD), EC 1.2.1.3, 1.2.1.5
   Acetaldehyde + H2O + NAD+ → Acetate + 2 H+ + NADH  (cytosol)
   Genes: B754_RS0104740 or B754_RS0117185 or B754_RS0116375 or B754_RS0103005 or B754_RS0104875 or B754_RS0102020 or B754_RS0109610 or B754_RS0105515 or B754_RS0117955

3. Acetyl Coenzyme A Synthetase, EC 6.2.1.1
   Acetate + ATP + CoA → Acetyl-CoA + AMP + Diphosphate  (cytosol)
   Genes: B754_RS0111035

4. pyruvate dehydrogenase (dihydrolipoamide) reversible, EC 2.3.1.12
   S-Acetyldihydrolipoamide + CoA ⇌ Acetyl-CoA + dihydrolipoamide  (cytosol)
   Genes: B754_RS0110940 or B754_RS0101200

5. pyruvate dehydrogenase (dihydrolipoamide dehydrogenase), EC 1.8.1.4
   dihydrolipoamide + NAD+ → H+ + lipoamide + NADH  (cytosol)
   Genes: B754_RS0108095 or B754_RS0107885 or B754_RS0101205

6. Thiamin diphosphate carboxylase
   Acetaldehyde + Thiamine diphosphate ⇌ Hydroxy ethyl Thiamin diphosphate  (cytosol)
   Genes: B754_RS0116365

7. aldehyde dehydrogenase D glyceraldehyde NAD
   D-Glyceraldehyde + H2O + NAD+ → D-glycerate + 2 H+ + NADH  (cytosol)
   Genes: B754_RS0109610 or B754_RS0105515 or B754_RS0117955 or B754_RS0104875 or B754_RS0102020 or B754_RS0116375 or B754_RS0103005 or B754_RS0104740 or B754_RS0117185

8. Enolase, EC 4.2.1.11
   D-Glycerate 2-phosphate ⇌ H2O + Phosphoenolpyruvate  (cytosol)
   Genes: 1221258.3.3431_3.peg

9. Pyruvate Kinase, EC 2.7.1.40
   ADP + H+ + Phosphoenolpyruvate → ATP + Pyruvate  (cytosol)

10. L-Lactate Dehydrogenase, EC 1.1.1.27
   L-lactate + NAD+ ⇌ H+ + NADH + Pyruvate  (cytosol)
   Genes: B754_RS0120010

11. phosphoenolpyruvate synthase, EC 2.7.9.2
   ATP + H2O + Pyruvate → AMP + 2 H+ + Phosphoenolpyruvate + phosphate  (cytosol)
   Genes: B754_RS0106445

12. fructose-1-phosphate kinase, EC 2.7.1.56
   ATP + D-Fructose 1-phosphate → ADP + D-Fructose 1,6-bisphosphate + H+  (cytosol)
   Genes: unknown gene and B754_RS0109025

13. Fructose-Bisphosphate Aldolase, EC 4.1.2.13
   D-Fructose 1,6-bisphosphate ⇌ Dihydroxyacetone phosphate + Glyceraldehyde 3-phosphate  (cytosol)
   Genes: 1221258.3.2750_5.peg

14. Triose-Phosphate Isomerase, EC 5.3.1.1
   Dihydroxyacetone phosphate ⇌ Glyceraldehyde 3-phosphate  (cytosol)
   Genes: 1221258.3.1186_45.peg

15. Glyceraldehyde-3-Phosphate Dehydrogenase, EC 1.2.1.12, 1.2.1.59
   Glyceraldehyde 3-phosphate + NAD+ + phosphate ⇌ 3-Phospho-D-glyceroyl phosphate + H+ + NADH  (cytosol)
   Genes: 1221258.3.2977_11.peg or 1221258.3.442_13.peg

16. D-Glyceraldehyde-3-phosphate:NADP+ oxidoreductase(phosphorylating), EC 1.2.1.13, 1.2.1.59
   Glyceraldehyde 3-phosphate + NADP+ + phosphate ⇌ 3-Phospho-D-glyceroyl phosphate + H+ + NADPH  (cytosol)
   Genes: 1221258.3.442_13.peg or 1221258.3.732_15.peg

17. Phosphoglycerate Kinase, EC 2.7.2.3
   3-Phospho-D-glycerate + ATP ⇌ 3-Phospho-D-glyceroyl phosphate + ADP  (cytosol)
   Genes: 1221258.3.2748_30.peg

18. Fructose-Bisphosphatase, EC 3.1.3.11
   D-Fructose 1,6-bisphosphate + H2O → D-Fructose 6-phosphate + phosphate  (cytosol)
   Genes: 1221258.3.792_8.peg

19. beta-D-Glucose 6-phosphate ketol-isomerase, EC 5.3.1.9
   beta-D-glucose 6-phosphate ⇌ D-Fructose 6-phosphate  (cytosol)
   Genes: B754_RS0119980

20. Glucose-6-Phosphate Isomerase, EC 5.3.1.9
   D-Glucose 6-phosphate ⇌ D-Fructose 6-phosphate  (cytosol)
   Genes: 1221258.3.3882_27.peg

21. Phosphoenolpyruvate Carboxykinase (GTP), EC 4.1.1.32
   GTP + Oxaloacetate → CO2 + GDP + Phosphoenolpyruvate  (cytosol)
   Genes: 1221258.3.869_21.peg

22. Phosphofructokinase, EC 2.7.1.11
   ATP + D-Tagatose 6-phosphate → ADP + H+ + D-Tagatose 1,6-biphosphate  (cytosol)
   Genes: B754_RS0109025 and unknown gene

23. Phosphoglycerate Mutase, EC 5.4.2.1, 5.4.2.11, 5.4.2.12
   D-Glycerate 2-phosphate ⇌ 3-Phospho-D-glycerate  (cytosol)
   Genes: B754_RS0108325

24. Phosphoglucomutase, EC 5.4.2.2, 5.4.2.5, 5.4.2.8
   D-Glucose 1-phosphate ⇌ D-Glucose 6-phosphate  (cytosol)
   Genes: B754_RS0110345

25. alpha-D-Glucose 6-phosphate ketol-isomerase, EC 5.3.1.9
   D-Glucose 6-phosphate ⇌ beta-D-glucose 6-phosphate  (cytosol)
   Genes: B754_RS0119980